One subsystem of SRR22360817_bin.7 (ParkinsonLab/Chicken_microbiome), a genome-scale metabolic model of an organism or community that the file does not name: 11 reactions and 2 genes.

1. (S)-3-Hydroxydodecanoyl-CoA hydro-lyase, EC 4.2.1.74
   (S)-3-Hydroxydodecanoyl-CoA <-> H2O + (2E)-Dodecenoyl-CoA  (cytosol)
   Genes: k141_31995_2180_1416
   KEGG R04170; MetaNetX MNXR97890

2. (S)-3-Hydroxyhexadecanoyl-CoA hydro-lyase, EC 4.2.1.74
   (S)-3-Hydroxyhexadecanoyl-CoA <-> H2O + (2E)-Hexadecenoyl-CoA  (cytosol)
   Genes: k141_31995_2180_1416
   KEGG R04738; MetaNetX MNXR97892

3. (S)-3-Hydroxytetradecanoyl-CoA hydro-lyase, EC 4.2.1.74
   (S)-3-Hydroxytetradecanoyl-CoA <-> H2O + (2E)-Tetradecenoyl-CoA  (cytosol)
   Genes: k141_31995_2180_1416
   KEGG R04740; MetaNetX MNXR97891

4. (S)-Hydroxydecanoyl-CoA hydro-lyase, EC 4.2.1.74
   (S)-Hydroxydecanoyl-CoA <-> H2O + (2E)-Decenoyl-CoA  (cytosol)
   Genes: k141_31995_2180_1416
   KEGG R04744; MetaNetX MNXR97889

5. (S)-Hydroxyoctanoyl-CoA hydro-lyase, EC 4.2.1.74
   (S)-Hydroxyoctanoyl-CoA <-> H2O + (2E)-Octenoyl-CoA  (cytosol)
   Genes: k141_31995_2180_1416
   KEGG R04746; MetaNetX MNXR97888

6. (S)-Hydroxyhexanoyl-CoA hydro-lyase, EC 4.2.1.74
   (S)-Hydroxyhexanoyl-CoA <-> H2O + (2E)-Hexenoyl-CoA  (cytosol)
   Genes: k141_31995_2180_1416
   KEGG R04749; MetaNetX MNXR97886

7. (S)-3-hydroxyacyl-CoA:NAD+ oxidoreductase, EC 1.1.1.157
   H+ + NADH + 3-Oxoadipyl-CoA -> NAD + (3S)-3-Hydroxyadipyl-CoA  (cytosol)
   Genes: k141_31995_1298_537
   KEGG R06941; MetaNetX MNXR100555

8. (3S)-3-Hydroxyacyl-CoA hydro-lyase, EC 4.2.1.74
   (S)-3-Hydroxyacyl-CoA <-> H2O + trans-2-Enoyl-CoA  (cytosol)
   Genes: k141_31995_2180_1416
   KEGG R02685; MetaNetX MNXR107667

9. rxn07679, EC 4.2.1.74
   3-Hydroxy-OPC8-CoA <-> H2O + trans-2-Enoyl-OPC8-CoA  (cytosol)
   Genes: k141_31995_2180_1416
   KEGG R07889; MetaNetX MNXR111472

10. rxn07683, EC 4.2.1.74
   3-Hydroxy-OPC6-CoA <-> H2O + trans-2-Enoyl-OPC6-CoA  (cytosol)
   Genes: k141_31995_2180_1416
   KEGG R07893; MetaNetX MNXR111476

11. rxn07687, EC 4.2.1.74
   3-Hydroxy-OPC4-CoA <-> H2O + trans-2-Enoyl-OPC4-CoA  (cytosol)
   Genes: k141_31995_2180_1416
   KEGG R07897; MetaNetX MNXR111480

Genes: k141_31995_2180_1416, k141_31995_1298_537

Subsystem: platensimycin biosynthesis